A KEGG organism pathway
Organism: Burkholderia thailandensis 2002721723 (Prokaryotes > Bacteria > Betaproteobacteria > Burkholderia)
Genes are placed on KEGG's reference pathway by orthology. The organism may not use every step.

Reactions
  Propenoyl-CoA <=> 3-Hydroxypropionyl-CoA. 3-Hydroxypropionyl-CoA <=> Propenoyl-CoA + H2O (R03045, EC 4.2.1.17). Catalysed by enoyl-CoA hydratase: BTQ_2834; 3-hydroxyacyl-CoA dehydrogenase / enoyl-CoA hydratase / 3-hydroxybutyryl-CoA epimerase: BTQ_81.
  3-Oxopropanoate => Acetyl-CoA. 3-Oxopropanoate + CoA + NAD+ <=> Acetyl-CoA + CO2 + NADH + H+ (R00705, EC 1.2.1.18, 1.2.1.27). Catalysed by malonate-semialdehyde dehydrogenase (acetylating) / methylmalonate-semialdehyde dehydrogenase: mmsA (BTQ_4946), mmsA (BTQ_7), mmsA (BTQ_5087).
  3-Oxopropanoate => Acetyl-CoA. 3-Oxopropanoate + CoA + NADP+ <=> Acetyl-CoA + CO2 + NADPH + H+ (R00706, EC 1.2.1.18). Catalysed by malonate-semialdehyde dehydrogenase (acetylating) / methylmalonate-semialdehyde dehydrogenase: mmsA.
  3-Oxopropanoate <=> beta-Alanine. L-Alanine + 3-Oxopropanoate <=> Pyruvate + beta-Alanine (R00907, EC 2.6.1.18). Catalysed by beta-alanine--pyruvate transaminase: BTQ_2417, BTQ_4947.
  beta-Alanine <=> 3-Oxopropanoate. beta-Alanine + 2-Oxoglutarate <=> 3-Oxopropanoate + L-Glutamate (R00908, EC 2.6.1.19). Catalysed by 4-aminobutyrate aminotransferase: gabT (BTQ_5400).
  beta-Alanine => Pantothenate. ATP + (R)-Pantoate + beta-Alanine <=> AMP + Diphosphate + Pantothenate (R02473, EC 6.3.2.1). Catalysed by pantoate--beta-alanine ligase: panC (BTQ_866).
  L-Aspartate => beta-Alanine. L-Aspartate <=> beta-Alanine + CO2 (R00489, EC 4.1.1.11). Catalysed by aspartate 1-decarboxylase: panD (BTQ_865).
  3-Ureidopropionate <=> beta-Alanine. 3-Ureidopropionate + H2O <=> beta-Alanine + CO2 + Ammonia (R00905, EC 3.5.1.6). Catalysed by beta-ureidopropionase / N-carbamoyl-L-amino-acid hydrolase: BTQ_4834.
  3-Aminopropanal => beta-Alanine. 3-Aminopropanal + NAD+ + H2O <=> beta-Alanine + NADH + H+ (R00904, EC 1.2.1.3). Catalysed by aldehyde dehydrogenase (NAD+): BTQ_894, BTQ_1648.
  4-Aminobutyraldehyde => 4-Aminobutanoate. 4-Aminobutyraldehyde + NAD+ + H2O <=> 4-Aminobutanoate + NADH + H+ (R02549, EC 1.2.1.19, 1.2.1.3). Catalysed by aldehyde dehydrogenase (NAD+): BTQ_894, BTQ_1648; aminobutyraldehyde dehydrogenase: prr (BTQ_5372).

The pathway described above: beta-Alanine metabolism - Burkholderia thailandensis 2002721723
KEGG pathway btq00410
Class: Metabolism > Metabolism of other amino acids
